Cardiolipin Biosynthesis CL(13:0/13:0/i-17:0/23:0) (SMP0225425)

Organism: Homo sapiens
Category: Metabolite Pathway / Metabolic

Summary
Cardiolipin (CL) is an important component of the inner mitochondrial membrane where it constitutes about 20% of the total lipid composition. It is essential for the optimal function of numerous enzymes that are involved in mitochondrial energy metabolism (Wikipedia). Cardiolipin biosynthesis occurs mainly in the mitochondria, but there also exists an alternative synthesis route for CDP-diacylglycerol that takes place in the endoplasmic reticulum. This second route may supplement this pathway. All membrane-localized enzymes are coloured dark green in the image. First, dihydroxyacetone phosphate (or glycerone phosphate) from glycolysis is used by the cytosolic enzyme glycerol-3-phosphate dehydrogenase [NAD(+)] to synthesize sn-glycerol 3-phosphate. Second, the mitochondrial outer membrane enzyme glycerol-3-phosphate acyltransferase esterifies an acyl-group to the sn-1 position of sn-glycerol 3-phosphate to form 1-acyl-sn-glycerol 3-phosphate (lysophosphatidic acid or LPA). Third, the enzyme 1-acyl-sn-glycerol-3-phosphate acyltransferase converts LPA into phosphatidic acid (PA or 1,2-diacyl-sn-glycerol 3-phosphate) by esterifying an acyl-group to the sn-2 position of the glycerol backbone. PA is then transferred to the inner mitochondrial membrane to continue cardiolipin synthesis. Fourth, magnesium-dependent phosphatidate cytidylyltransferase catalyzes the conversion of PA into CDP-diacylglycerol. Fifth, CDP-diacylglycerol--glycerol-3-phosphate 3-phosphatidyltransferase synthesizes phosphatidylglycerophosphate (PGP). Sixth, phosphatidylglycerophosphatase and protein-tyrosine phosphatase dephosphorylates PGP to form phosphatidylglycerol (PG). Last, cardiolipin synthase catalyzes the synthesis of cardiolipin by transferring a phosphatidyl group from a second CDP-diacylglycerol to PG. It requires a divalent metal cation cofactor.

References
PMID 16678169, PMID 21173190, PMID 22409430, PMID 16460752, PMID 24549054, PMID 7772607, PMID 14702039, PMID 17974005